Atrazine degradation in Levilactobacillus paucivorans
Subsystem of Lactobacillus paucivorans strain DSM 22467 (Tjmoutinho/Lactobacillus), a genome-scale metabolic model of Levilactobacillus paucivorans. It holds 4 reactions and 3 genes.
The model file names no subsystems; reactions are grouped by the subsystem or pathway that their identifiers have in BiGG, VMH, KEGG or MetaCyc, so a group may be only a fragment of its pathway.

- H2O + H+ + Cyromazine ⇌ NH3 + N-Cyclopropylammeline in the cytosol. rxn04779 (EC 3.5.4.-), encoded by 616990_._3_._peg_._703.
- H2O + H+ + N-Cyclopropylammeline ⇌ NH3 + N-Cyclopropylammelide in the cytosol. rxn04780 (EC 3.5.4.-), encoded by 616990_._3_._peg_._703.
- H2O + H+ + N-Cyclopropylammelide ⇌ Cyanuric acid + Cyclopropylamine in the cytosol. rxn04781 (EC 3.5.4.-), encoded by 616990_._3_._peg_._703.
- H2O + Biuret ⇌ NH3 + Allophanate in the cytosol. biuret amidohydrolase (EC 3.5.1.84), encoded by 616990_._3_._peg_._688 or 616990_._3_._peg_._857.

Genes: 616990_._3_._peg_._703, 616990_._3_._peg_._688, 616990_._3_._peg_._857